bin12.fa_assembly.RAST.mdl (vicru93/Community-scale-metabolic-modelling-in-AD): Exchange and demand reactions
Organism: an organism or community that the file does not name
50 reactions.

Boundary reactions, extracellular space, both ways: Succinate; NH3; Zn2+; S-Adenosyl-L-methionine; H2O; Cu2+; Isocitrate; Mn2+; L-methionine R-oxide; Sulfite; D-fructose-6-phosphate; fe3; Ca2+; CoA; Fe-enterochlin; D-Lactate; CO2; Nicotinamide; AMP; N-Acetyl-D-chondrosamine; Enterobactin; Methanamine; Mg; L-Methionine; Cl-; L-Serine; L-Methionine S-oxide; L-Tryptophan; Co2+; Thiamin; Riboflavin; GSH; 6-Phospho-D-gluconate; L-Aspartate; chromate; Citrate; Pyruvate; D-Methionine; Folate; Heme; PPi; K+; H+; Glycine; Acetate; Chorismate; Tetrathionate; L-Threonine; Formate.

Boundary reactions, cytosol, leaves the system: Biomass.